A KEGG organism pathway
Organism: Novosphingobium ginsenosidimutans (Prokaryotes > Bacteria > Alphaproteobacteria > Novosphingobium) (part 3 of 3)
Genes are placed on KEGG's reference pathway by orthology. The organism may not use every step.

## Further reactions
  L-Ornithine <=> Putrescine. L-Ornithine <=> Putrescine + CO2 (R00670, EC 4.1.1.17). Catalysed by ornithine decarboxylase: FRF71_11300.
  sn-Glycerol 3-phosphate <=> Glycerone phosphate. sn-Glycerol 3-phosphate + NAD+ <=> Glycerone phosphate + NADH + H+ (R00842, EC 1.1.1.94). Catalysed by glycerol-3-phosphate dehydrogenase (NAD(P)+): FRF71_02710, FRF71_12595.
  sn-Glycerol 3-phosphate <=> Glycerone phosphate. sn-Glycerol 3-phosphate + NADP+ <=> Glycerone phosphate + NADPH + H+ (R00844, EC 1.1.1.94). Catalysed by glycerol-3-phosphate dehydrogenase (NAD(P)+): FRF71_02710, FRF71_12595.
  sn-Glycerol 3-phosphate <=> Glycerone phosphate. sn-Glycerol 3-phosphate + FAD <=> Glycerone phosphate + FADH2 (R00848, EC 1.1.5.3). Catalysed by glycerol-3-phosphate dehydrogenase: FRF71_04235; glycerol-3-phosphate dehydrogenase subunit C: FRF71_11990.
  sn-Glycerol 3-phosphate <=> 1-Acyl-sn-glycerol 3-phosphate. sn-Glycerol 3-phosphate + Acyl-CoA <=> 1-Acyl-sn-glycerol 3-phosphate + CoA (R00851, EC 2.3.1.15). Catalysed by glycerol-3-phosphate O-acyltransferase: FRF71_12590.
  sn-Glycerol 3-phosphate <=> 1-Acyl-sn-glycerol 3-phosphate. Acyl phosphate + sn-Glycerol 3-phosphate <=> 1-Acyl-sn-glycerol 3-phosphate + Orthophosphate (R12241, EC 2.3.1.275). Catalysed by acyl phosphate:glycerol-3-phosphate acyltransferase: plsY (FRF71_11320).
  D-Ribulose 5-phosphate <=> D-Xylulose 5-phosphate (R01529, EC 5.1.3.1). Catalysed by ribulose-phosphate 3-epimerase: FRF71_04990.
  2-Polyprenyl-6-methoxyphenol <=> 2-Polyprenyl-6-methoxy-1,4-benzoquinone. 2-Polyprenyl-6-methoxyphenol + Oxygen <=> 2-Polyprenyl-6-methoxy-1,4-benzoquinone + H2O (R08773, EC 1.14.13.-). Catalysed by 2-octaprenyl-6-methoxyphenol hydroxylase: FRF71_02735.
  2-Polyprenyl-6-methoxy-1,4-benzoquinone <=> 2-Polyprenyl-3-methyl-6-methoxy-1,4-benzoquinone. 2-Polyprenyl-6-methoxy-1,4-benzoquinone + S-Adenosyl-L-methionine <=> 2-Polyprenyl-3-methyl-6-methoxy-1,4-benzoquinone + S-Adenosyl-L-homocysteine (R08774). Catalysed by demethylmenaquinone methyltransferase / 2-methoxy-6-polyprenyl-1,4-benzoquinol methylase: FRF71_03890.
  2-Polyprenyl-3-methyl-6-methoxy-1,4-benzoquinone <=> 2-Polyprenyl-3-methyl-5-hydroxy-6-methoxy-1,4-benzoquinone. 2-Polyprenyl-3-methyl-6-methoxy-1,4-benzoquinone + Reduced acceptor + Oxygen <=> 2-Polyprenyl-3-methyl-5-hydroxy-6-methoxy-1,4-benzoquinone + Acceptor + H2O (R08775, EC 1.14.13.-). Catalysed by 3-demethoxyubiquinol 3-hydroxylase: FRF71_06395.
  D-Fructose 1,6-bisphosphate <=> Glycerone phosphate + D-Glyceraldehyde 3-phosphate (R01068, EC 4.1.2.13). Catalysed by fructose-bisphosphate aldolase, class I: FRF71_12575.
  D-Glyceraldehyde 3-phosphate <=> Glycerone phosphate (R01015, EC 5.3.1.1). Catalysed by triosephosphate isomerase (TIM): FRF71_11860.
  D-Glyceraldehyde 3-phosphate <=> 3-Phospho-D-glyceroyl phosphate. D-Glyceraldehyde 3-phosphate + Orthophosphate + NAD+ <=> 3-Phospho-D-glyceroyl phosphate + NADH + H+ (R01061, EC 1.2.1.12). Catalysed by glyceraldehyde 3-phosphate dehydrogenase (phosphorylating): gap (FRF71_12565).
  D-Glyceraldehyde 3-phosphate + D-Fructose 6-phosphate <=> D-Erythrose 4-phosphate + D-Xylulose 5-phosphate. D-Fructose 6-phosphate + D-Glyceraldehyde 3-phosphate <=> D-Erythrose 4-phosphate + D-Xylulose 5-phosphate (R01067, EC 2.2.1.1). Catalysed by transketolase: tkt (FRF71_12560).
  D-Glyceraldehyde 3-phosphate + Sedoheptulose 7-phosphate <=> D-Xylulose 5-phosphate + D-Ribose 5-phosphate. Sedoheptulose 7-phosphate + D-Glyceraldehyde 3-phosphate <=> D-Ribose 5-phosphate + D-Xylulose 5-phosphate (R01641, EC 2.2.1.1). Catalysed by transketolase: tkt.
  D-Ribose 5-phosphate <=> 5-Phospho-alpha-D-ribose 1-diphosphate. ATP + D-Ribose 5-phosphate <=> AMP + 5-Phospho-alpha-D-ribose 1-diphosphate (R01049, EC 2.7.6.1). Catalysed by ribose-phosphate pyrophosphokinase: FRF71_06920.
  D-Ribose 5-phosphate <=> D-Ribulose 5-phosphate (R01056, EC 5.3.1.6). Catalysed by ribose 5-phosphate isomerase B: rpiB (FRF71_14090).
  D-Glyceraldehyde 3-phosphate + Sedoheptulose 7-phosphate <=> D-Erythrose 4-phosphate + D-Fructose 6-phosphate. Sedoheptulose 7-phosphate + D-Glyceraldehyde 3-phosphate <=> D-Erythrose 4-phosphate + D-Fructose 6-phosphate (R08575, EC 2.2.1.2). Catalysed by transaldolase: fsa (FRF71_14520).
  D-Fructose 6-phosphate <=> D-Fructose 1,6-bisphosphate. D-Fructose 1,6-bisphosphate + H2O <=> D-Fructose 6-phosphate + Orthophosphate (R00762, EC 3.1.3.11). Catalysed by fructose-1,6-bisphosphatase II / sedoheptulose-1,7-bisphosphatase: glpX (FRF71_06915).
  2-Oxoadipate <=> Glutaryl-CoA. 2-Oxoadipate + CoA + NAD+ <=> Glutaryl-CoA + CO2 + NADH + H+ (R01933, EC 1.2.1.-). Catalysed by dihydrolipoyl dehydrogenase: lpdA; 2-oxoglutarate dehydrogenase E2 component (dihydrolipoamide succinyltransferase): odhB.
  Indole <=> L-Tryptophan. L-Serine + Indole <=> L-Tryptophan + H2O (R00674, EC 4.2.1.20). Catalysed by tryptophan synthase alpha chain: FRF71_00120; tryptophan synthase beta chain: trpB.
  L-Arginine <=> Urea + L-Ornithine. L-Arginine + H2O <=> L-Ornithine + Urea (R00551, EC 3.5.3.1). Catalysed by arginase: speB (FRF71_00240).
  Agmatine <=> N-Carbamoylputrescine. Agmatine + H2O <=> N-Carbamoylputrescine + Ammonia (R01416, EC 3.5.3.12). Catalysed by agmatine deiminase: FRF71_08325.
  Agmatine <=> N1-[(S)-3-amino-3-carboxypropyl]agmatine. N1-[(S)-3-amino-3-carboxypropyl]agmatine + NADP+ + H2O <=> Agmatine + L-Aspartate 4-semialdehyde + NADPH + H+ (R13291, EC 1.5.1.55). Catalysed by carboxyaminopropylagmatine dehydrogenase: FRF71_11285.
  N1-[(S)-3-amino-3-carboxypropyl]agmatine <=> N1-(3-Aminopropyl)agmatine. N1-[(S)-3-amino-3-carboxypropyl]agmatine <=> N1-(3-Aminopropyl)agmatine + CO2 (R13284, EC 4.1.1.127). Catalysed by carboxyaminopropylagmatine decarboxylase: FRF71_11290.
  Propanoyl-CoA <=> (S)-Methylmalonyl-CoA. ATP + Propanoyl-CoA + HCO3- <=> ADP + Orthophosphate + (S)-Methylmalonyl-CoA (R01859, EC 6.4.1.3). Catalysed by propionyl-CoA carboxylase alpha subunit: FRF71_11435; propionyl-CoA carboxylase beta subunit: FRF71_11405.
  Prephenate <=> 3-(4-Hydroxyphenyl)pyruvate. Prephenate + NAD+ <=> 3-(4-Hydroxyphenyl)pyruvate + CO2 + NADH + H+ (R01728, EC 1.3.1.12). Catalysed by cyclohexadieny/prephenate dehydrogenase: FRF71_01865.
  Isocitrate <=> Oxalosuccinate. Isocitrate + NADP+ <=> Oxalosuccinate + NADPH + H+ (R01899, EC 1.1.1.42). Catalysed by isocitrate dehydrogenase: FRF71_00220.
  Oxalosuccinate <=> 2-Oxoglutarate. Oxalosuccinate <=> 2-Oxoglutarate + CO2 (R00268, EC 1.1.1.42). Catalysed by isocitrate dehydrogenase: FRF71_00220.
  (S)-Malate <=> Fumarate. (S)-Malate <=> Fumarate + H2O (R01082, EC 4.2.1.2). Catalysed by fumarate hydratase, class I: FRF71_06030; fumarate hydratase, class II: FRF71_09770.
  alpha-D-Glucose 6-phosphate <=> beta-D-Glucose 6-phosphate (R02739, EC 5.3.1.9). Catalysed by glucose-6-phosphate isomerase: FRF71_11380.
  beta-D-Glucose 6-phosphate <=> D-Glucono-1,5-lactone 6-phosphate. beta-D-Glucose 6-phosphate + NADP+ <=> D-Glucono-1,5-lactone 6-phosphate + NADPH + H+ (R02736, EC 1.1.1.363, 1.1.1.49). Catalysed by glucose-6-phosphate 1-dehydrogenase: zwf (FRF71_03560).
  D-Glucono-1,5-lactone 6-phosphate <=> 6-Phospho-D-gluconate. D-Glucono-1,5-lactone 6-phosphate + H2O <=> 6-Phospho-D-gluconate (R02035, EC 3.1.1.31). Catalysed by 6-phosphogluconolactonase: FRF71_04255.
  beta-D-Glucose 6-phosphate <=> D-Glucono-1,5-lactone 6-phosphate. beta-D-Glucose 6-phosphate + NAD+ <=> D-Glucono-1,5-lactone 6-phosphate + NADH + H+ (R10907, EC 1.1.1.363). Catalysed by glucose-6-phosphate 1-dehydrogenase: zwf.
  alpha-D-Glucose 6-phosphate <=> beta-D-Fructose 6-phosphate (R02740, EC 5.3.1.9). Catalysed by glucose-6-phosphate isomerase: FRF71_11380.
  alpha-D-Glucose 6-phosphate <=> D-Fructose 6-phosphate (R13199, EC 5.3.1.9). Catalysed by glucose-6-phosphate isomerase: FRF71_11380.
  D-Glucose 6-phosphate <=> D-Glucose. ATP + D-Glucose <=> ADP + D-Glucose 6-phosphate (R00299, EC 2.7.1.2). Catalysed by glucokinase: glk (FRF71_03550).
  D-Glucose 6-phosphate <=> D-Fructose 6-phosphate (R00771, EC 5.3.1.9). Catalysed by glucose-6-phosphate isomerase: FRF71_11380.
  D-Glucose 6-phosphate <=> 1D-myo-Inositol 3-phosphate (R07324, EC 5.5.1.4). Catalysed by myo-inositol-1-phosphate synthase: FRF71_04955.
  1D-myo-Inositol 3-phosphate <=> myo-Inositol. 1D-myo-Inositol 3-phosphate + H2O <=> myo-Inositol + Orthophosphate (R01187, EC 3.1.3.25). Catalysed by myo-inositol-1(or 4)-monophosphatase: FRF71_06685, FRF71_11970.
  1-Hydroxy-1,2-dihydrolycopene <=> 3,4-Dihydroanhydrorhodovibrin. 1-Hydroxy-1,2-dihydrolycopene + S-Adenosyl-L-methionine <=> 3,4-Dihydroanhydrorhodovibrin + S-Adenosyl-L-homocysteine (R07527, EC 2.1.1.210). Catalysed by demethylspheroidene O-methyltransferase: FRF71_09135.
  3,4-Dihydroanhydrorhodovibrin <=> 3',4'-Dihydrorhodovibrin. 3,4-Dihydroanhydrorhodovibrin + H2O <=> 3',4'-Dihydrorhodovibrin (R07528, EC 4.2.1.131). Catalysed by carotenoid 1,2-hydratase: FRF71_09125.
  3',4'-Dihydrorhodovibrin <=> 3,4,3',4'-Tetrahydrospirilloxanthin. 3',4'-Dihydrorhodovibrin + S-Adenosyl-L-methionine <=> 3,4,3',4'-Tetrahydrospirilloxanthin + S-Adenosyl-L-homocysteine (R07529, EC 2.1.1.210). Catalysed by demethylspheroidene O-methyltransferase: FRF71_09135.
  L-Homoserine <=> O-Succinyl-L-homoserine. Succinyl-CoA + L-Homoserine <=> CoA + O-Succinyl-L-homoserine (R01777, EC 2.3.1.46). Catalysed by homoserine O-acetyltransferase/O-succinyltransferase: FRF71_01855, FRF71_11845.
  Succinate <=> Succinyl-CoA. ATP + Succinate + CoA <=> ADP + Orthophosphate + Succinyl-CoA (R00405, EC 6.2.1.5). Catalysed by succinyl-CoA synthetase alpha subunit: sucD (FRF71_00910); succinyl-CoA synthetase beta subunit: sucC (FRF71_06680).
  Succinate <=> Fumarate. Quinone + Succinate <=> Hydroquinone + Fumarate (R02164, EC 1.3.5.1). Catalysed by succinate dehydrogenase flavoprotein subunit: FRF71_10640; succinate dehydrogenase iron-sulfur subunit: FRF71_12735; succinate dehydrogenase cytochrome b subunit: sdhC (FRF71_10630); succinate dehydrogenase membrane anchor subunit: sdhD (FRF71_10635).
  L-Threonine <=> Glycine. L-Threonine <=> Glycine + Acetaldehyde (R00751, EC 4.1.2.48). Catalysed by threonine aldolase: FRF71_06795.
  L-Threonine <=> 2-Oxobutanoate. L-Threonine <=> 2-Oxobutanoate + Ammonia (R00996, EC 4.3.1.19). Catalysed by threonine dehydratase: FRF71_01540, FRF71_11280.
  Chlorobactene <=> Hydroxychlorobactene. Chlorobactene + H2O <=> Hydroxychlorobactene (R07543, EC 4.2.1.131). Catalysed by carotenoid 1,2-hydratase: FRF71_09125.
  Links Echinenone and 3'-Hydroxyechinenone. Echinenone + 2 Reduced ferredoxin + H+ + Oxygen <=> 3'-Hydroxyechinenone + 2 Oxidized ferredoxin + H2O (R07561, EC 1.14.15.24). Catalysed by beta-carotene 3-hydroxylase: FRF71_09840.
  Links 3'-Hydroxyechinenone and Adonixanthin. 3'-Hydroxyechinenone + 2 Reduced ferredoxin + H+ + Oxygen <=> Adonixanthin + 2 Oxidized ferredoxin + H2O (R07569, EC 1.14.15.24). Catalysed by beta-carotene 3-hydroxylase: FRF71_09840.
  Echinenone <=> 3-Hydroxyechinenone. Echinenone + 2 Reduced ferredoxin + H+ + Oxygen <=> 3-Hydroxyechinenone + 2 Oxidized ferredoxin + H2O (R07562, EC 1.14.15.24). Catalysed by beta-carotene 3-hydroxylase: FRF71_09840.
  3-Hydroxyechinenone <=> Adonixanthin. 3-Hydroxyechinenone + 2 Reduced ferredoxin + H+ + Oxygen <=> Adonixanthin + 2 Oxidized ferredoxin + H2O (R07570, EC 1.14.15.24). Catalysed by beta-carotene 3-hydroxylase: FRF71_09840.
  Penicillin <=> Penicilloic acid. Penicillin + H2O <=> Penicilloic acid (R06363, EC 3.5.2.6). Catalysed by beta-lactamase class A: bla (FRF71_07305), FRF71_07385.
  Fe-coproporphyrin III <=> Coproporphyrin III. Fe-coproporphyrin III + 2 H+ <=> Coproporphyrin III + Fe2+ (R11329, EC 4.99.1.9). Catalysed by protoporphyrin/coproporphyrin ferrochelatase: FRF71_08700.
  Aminofructose 6-phosphate <=> Iminoerythrose 4-phosphate. Aminofructose 6-phosphate + D-Ribose 5-phosphate <=> Iminoerythrose 4-phosphate + Sedoheptulose 7-phosphate (R06590, EC 2.2.1.1). Catalysed by transketolase: tkt.
  AMP <=> ADP. ATP + AMP <=> 2 ADP (R00127, EC 2.7.4.3). Catalysed by adenylate kinase: FRF71_15115.
  IMP <=> 1-(5'-Phosphoribosyl)-5-formamido-4-imidazolecarboxamide. IMP + H2O <=> 1-(5'-Phosphoribosyl)-5-formamido-4-imidazolecarboxamide (R01127, EC 3.5.4.10). Catalysed by phosphoribosylaminoimidazolecarboxamide formyltransferase / IMP cyclohydrolase: purH (FRF71_05000).
  IMP <=> Xanthosine 5'-phosphate. IMP + NAD+ + H2O <=> Xanthosine 5'-phosphate + NADH + H+ (R01130, EC 1.1.1.205). Catalysed by IMP dehydrogenase: guaB (FRF71_10690).
  Xanthosine 5'-phosphate <=> Xanthosine. Xanthosine 5'-phosphate + H2O <=> Xanthosine + Orthophosphate (R02719, EC 3.1.3.5). Catalysed by 5'-nucleotidase: FRF71_07430; 5'/3'-nucleotidase: surE (FRF71_08725).
  L-Asparagine <=> L-Aspartate. L-Asparagine + H2O <=> L-Aspartate + Ammonia (R00485, EC 3.5.1.1). Catalysed by L-asparaginase: FRF71_07530.
  Sulfate <=> Adenylyl sulfate. ATP + Sulfate <=> Diphosphate + Adenylyl sulfate (R00529, EC 2.7.7.4). Catalysed by bifunctional enzyme CysN/CysC: cysN (FRF71_10230), cysN (FRF71_13070); sulfate adenylyltransferase subunit 2: cysD (FRF71_10225), cysD (FRF71_13065).
  L-Asparagine <=> L-Aspartate. ATP + L-Aspartate + L-Glutamine + H2O <=> AMP + Diphosphate + L-Asparagine + L-Glutamate (R00578, EC 6.3.5.4). Catalysed by asparagine synthase (glutamine-hydrolysing): FRF71_04975, FRF71_12690.
  Ethanol <=> Acetaldehyde. Ethanol + NADP+ <=> Acetaldehyde + NADPH + H+ (R00746, EC 1.1.1.2). Catalysed by alcohol dehydrogenase (NADP+): FRF71_03975.
  Ethanol <=> Acetaldehyde. Ethanol + NAD+ <=> Acetaldehyde + NADH + H+ (R00754, EC 1.1.1.1). Catalysed by S-(hydroxymethyl)glutathione dehydrogenase / alcohol dehydrogenase: FRF71_05665, FRF71_13440.
  5-Phosphoribosylamine <=> 5-Phospho-alpha-D-ribose 1-diphosphate. 5-Phosphoribosylamine + Diphosphate + L-Glutamate <=> L-Glutamine + 5-Phospho-alpha-D-ribose 1-diphosphate + H2O (R01072, EC 2.4.2.14). Catalysed by amidophosphoribosyltransferase: FRF71_00475.
  L-Leucine <=> 4-Methyl-2-oxopentanoate. L-Leucine + H2O + NAD+ <=> 4-Methyl-2-oxopentanoate + Ammonia + NADH + H+ (R01088, EC 1.4.1.9). Catalysed by leucine dehydrogenase: FRF71_11725.
  L-Leucine <=> 4-Methyl-2-oxopentanoate. L-Leucine + 2-Oxoglutarate <=> 4-Methyl-2-oxopentanoate + L-Glutamate (R01090, EC 2.6.1.42). Catalysed by branched-chain amino acid aminotransferase: FRF71_00260, FRF71_01050.
  Butanoyl-CoA <=> Crotonoyl-CoA. Butanoyl-CoA + FAD <=> FADH2 + Crotonoyl-CoA (R01175, EC 1.3.8.7). Catalysed by acyl-CoA dehydrogenase: FRF71_00060, FRF71_01095, FRF71_01190, FRF71_05660, FRF71_06205, FRF71_07290, FRF71_07695, FRF71_13360, FRF71_14415, FRF71_15340.
  beta-D-Glucose <=> beta-D-Glucose 6-phosphate. ATP + beta-D-Glucose <=> ADP + beta-D-Glucose 6-phosphate (R01600, EC 2.7.1.2). Catalysed by glucokinase: glk.
  Apo-[acyl-carrier protein] <=> Acyl-carrier protein. CoA + Apo-[acyl-carrier protein] <=> Adenosine 3',5'-bisphosphate + Acyl-carrier protein (R01625, EC 2.7.8.7). Catalysed by holo-[acyl-carrier protein] synthase: FRF71_02480.
  alpha-D-Glucose <=> alpha-D-Glucose 6-phosphate. ATP + alpha-D-Glucose <=> ADP + alpha-D-Glucose 6-phosphate (R01786, EC 2.7.1.2). Catalysed by glucokinase: glk.
  N-Acetylornithine <=> N-Acetyl-L-glutamate 5-semialdehyde. N-Acetylornithine + 2-Oxoglutarate <=> N-Acetyl-L-glutamate 5-semialdehyde + L-Glutamate (R02283, EC 2.6.1.11). Catalysed by acetylornithine/N-succinyldiaminopimelate aminotransferase: FRF71_06960.
  Prunasin <=> Mandelonitrile. Prunasin + H2O <=> Mandelonitrile + D-Glucose (R02558, EC 3.2.1.21). Catalysed by beta-glucosidase: FRF71_02020.
  Long-chain alcohol <=> Wax ester. Long-chain acyl-CoA + Long-chain alcohol <=> CoA + Wax ester (R13459, EC 2.3.1.75). Catalysed by wax synthase / diacylglycerol O-acyltransferase: FRF71_15060.
  Prunasin <=> Amygdalin. Prunasin + D-Glucose <=> Amygdalin + H2O (R02985, EC 3.2.1.21). Catalysed by beta-glucosidase: FRF71_02020.
  (S)-3-Hydroxybutanoyl-CoA <=> Crotonoyl-CoA. (S)-3-Hydroxybutanoyl-CoA <=> Crotonoyl-CoA + H2O (R03026, EC 4.2.1.150, 4.2.1.17). Catalysed by enoyl-CoA hydratase: FRF71_02005; short-chain-enoyl-CoA hydratase: FRF71_14195.
  (S)-2-Methylbutanoyl-CoA <=> 2-Methylbut-2-enoyl-CoA. (S)-2-Methylbutanoyl-CoA + Acceptor <=> 2-Methylbut-2-enoyl-CoA + Reduced acceptor (R03172, EC 1.3.8.7). Catalysed by acyl-CoA dehydrogenase: FRF71_00060, FRF71_01095, FRF71_01190, FRF71_05660, FRF71_06205, FRF71_07290, FRF71_07695, FRF71_13360, FRF71_14415, FRF71_15340.
  Links (S)-2-Methylbutanoyl-CoA and CoA. (S)-2-Methylbutanoyl-CoA + Enzyme N6-(dihydrolipoyl)lysine <=> CoA + [Dihydrolipoyllysine-residue (2-methylpropanoyl)transferase] S-(2-methylbutanoyl)dihydrolipoyllysine (R03174, EC 2.3.1.168). Catalysed by 2-oxoisovalerate dehydrogenase E2 component (dihydrolipoyl transacylase): FRF71_12515.
  5-Phosphoribosylamine <=> 5'-Phosphoribosylglycinamide. ATP + 5-Phosphoribosylamine + Glycine <=> ADP + Orthophosphate + 5'-Phosphoribosylglycinamide (R04144, EC 6.3.4.13). Catalysed by phosphoribosylamine---glycine ligase: purD (FRF71_05875).
  5'-Phosphoribosylglycinamide <=> 5'-Phosphoribosyl-N-formylglycinamide. 10-Formyltetrahydrofolate + 5'-Phosphoribosylglycinamide <=> Tetrahydrofolate + 5'-Phosphoribosyl-N-formylglycinamide (R04325, EC 2.1.2.2). Catalysed by phosphoribosylglycinamide formyltransferase 1: FRF71_00705.
  5'-Phosphoribosyl-N-formylglycinamide <=> 2-(Formamido)-N1-(5'-phosphoribosyl)acetamidine. ATP + 5'-Phosphoribosyl-N-formylglycinamide + L-Glutamine + H2O <=> ADP + Orthophosphate + 2-(Formamido)-N1-(5'-phosphoribosyl)acetamidine + L-Glutamate (R04463, EC 6.3.5.3). Catalysed by phosphoribosylformylglycinamidine synthase subunit PurS: purS (FRF71_00620); phosphoribosylformylglycinamidine synthase subunit PurQ / glutaminase: purQ; phosphoribosylformylglycinamidine synthase subunit PurL: purL (FRF71_14200).
  2-(Formamido)-N1-(5'-phosphoribosyl)acetamidine <=> Aminoimidazole ribotide. ATP + 2-(Formamido)-N1-(5'-phosphoribosyl)acetamidine <=> ADP + Orthophosphate + Aminoimidazole ribotide (R04208, EC 6.3.3.1). Catalysed by phosphoribosylformylglycinamidine cyclo-ligase: FRF71_00700.
  Aminoimidazole ribotide <=> 5-Carboxyamino-1-(5-phospho-D-ribosyl)imidazole. ATP + Aminoimidazole ribotide + HCO3- <=> ADP + Orthophosphate + 5-Carboxyamino-1-(5-phospho-D-ribosyl)imidazole (R07404, EC 6.3.4.18). Catalysed by 5-(carboxyamino)imidazole ribonucleotide synthase: FRF71_06735.
  5-Carboxyamino-1-(5-phospho-D-ribosyl)imidazole <=> 1-(5-Phospho-D-ribosyl)-5-amino-4-imidazolecarboxylate (R07405, EC 5.4.99.18). Catalysed by 5-(carboxyamino)imidazole ribonucleotide mutase: purE (FRF71_06740).
  1-(5-Phospho-D-ribosyl)-5-amino-4-imidazolecarboxylate <=> 1-(5'-Phosphoribosyl)-5-amino-4-(N-succinocarboxamide)-imidazole. ATP + 1-(5-Phospho-D-ribosyl)-5-amino-4-imidazolecarboxylate + L-Aspartate <=> ADP + Orthophosphate + 1-(5'-Phosphoribosyl)-5-amino-4-(N-succinocarboxamide)-imidazole (R04591, EC 6.3.2.6). Catalysed by phosphoribosylaminoimidazole-succinocarboxamide synthase: FRF71_00535.
  1-(5'-Phosphoribosyl)-5-amino-4-(N-succinocarboxamide)-imidazole <=> 1-(5'-Phosphoribosyl)-5-amino-4-imidazolecarboxamide. 1-(5'-Phosphoribosyl)-5-amino-4-(N-succinocarboxamide)-imidazole <=> Fumarate + 1-(5'-Phosphoribosyl)-5-amino-4-imidazolecarboxamide (R04559, EC 4.3.2.2). Catalysed by adenylosuccinate lyase: FRF71_00085.
  1-(5'-Phosphoribosyl)-5-amino-4-imidazolecarboxamide <=> 1-(5'-Phosphoribosyl)-5-formamido-4-imidazolecarboxamide. 10-Formyltetrahydrofolate + 1-(5'-Phosphoribosyl)-5-amino-4-imidazolecarboxamide <=> Tetrahydrofolate + 1-(5'-Phosphoribosyl)-5-formamido-4-imidazolecarboxamide (R04560, EC 2.1.2.3). Catalysed by phosphoribosylaminoimidazolecarboxamide formyltransferase / IMP cyclohydrolase: purH.
  (2S,3S)-3-Hydroxy-2-methylbutanoyl-CoA <=> 2-Methylbut-2-enoyl-CoA. (2S,3S)-3-Hydroxy-2-methylbutanoyl-CoA <=> 2-Methylbut-2-enoyl-CoA + H2O (R04204, EC 4.2.1.17). Catalysed by enoyl-CoA hydratase: FRF71_02005.
  2-Octaprenyl-6-methoxy-1,4-benzoquinone <=> 2-Octaprenyl-3-methyl-6-methoxy-1,4-benzoquinone. 2-Octaprenyl-6-methoxy-1,4-benzoquinone + S-Adenosyl-L-methionine <=> 2-Octaprenyl-3-methyl-6-methoxy-1,4-benzoquinone + S-Adenosyl-L-homocysteine (R04990). Catalysed by demethylmenaquinone methyltransferase / 2-methoxy-6-polyprenyl-1,4-benzoquinol methylase: FRF71_03890.
  2-Octaprenyl-3-methyl-5-hydroxy-6-methoxy-1,4-benzoquinone <=> Ubiquinone-8. 2-Octaprenyl-3-methyl-5-hydroxy-6-methoxy-1,4-benzoquinone + S-Adenosyl-L-methionine <=> Ubiquinone-8 + S-Adenosyl-L-homocysteine (R05614, EC 2.1.1.64). Catalysed by 2-polyprenyl-6-hydroxyphenyl methylase / 3-demethylubiquinone-9 3-methyltransferase: ubiG.
  Divinyl chlorophyllide a <=> Chlorophyllide. Divinyl chlorophyllide a + NADPH + H+ <=> Chlorophyllide + NADP+ (R06272, EC 1.3.1.75). Catalysed by divinyl chlorophyllide a 8-vinyl-reductase: FRF71_11475.
  Protochlorophyllide <=> Divinylprotochlorophyllide. Divinylprotochlorophyllide + NADPH + H+ <=> Protochlorophyllide + NADP+ (R06896, EC 1.3.1.75). Catalysed by divinyl chlorophyllide a 8-vinyl-reductase: FRF71_11475.
  Chlorophyllide <=> Protochlorophyllide. Chlorophyllide + Oxidized ferredoxin + 2 ADP + 2 Orthophosphate <=> Protochlorophyllide + Reduced ferredoxin + 2 ATP + 2 H2O (R06282, EC 1.3.7.7). Catalysed by light-independent protochlorophyllide reductase subunit L: FRF71_09240; light-independent protochlorophyllide reductase subunit N: FRF71_09225; light-independent protochlorophyllide reductase subunit B: FRF71_09230.
  Chlorophyllide <=> Chlorophyll a. Chlorophyllide + Phytyl diphosphate <=> Chlorophyll a + Diphosphate (R06284, EC 2.5.1.62). Catalysed by chlorophyll/bacteriochlorophyll a synthase: chlG (FRF71_09205).
  Chlorophyllide b <=> Chlorophyll b. Chlorophyllide b + Phytyl diphosphate <=> Chlorophyll b + Diphosphate (R09067, EC 2.5.1.62). Catalysed by chlorophyll/bacteriochlorophyll a synthase: chlG.
  Chlorophyllide <=> 3-Vinylbacteriochlorophyllide a. Chlorophyllide + 2 Reduced ferredoxin + ATP + H2O + 2 H+ <=> 3-Vinylbacteriochlorophyllide a + 2 Oxidized ferredoxin + ADP + Orthophosphate (R09053, EC 1.3.7.15). Catalysed by 3,8-divinyl chlorophyllide a/chlorophyllide a reductase subunit X: FRF71_09145; 3,8-divinyl chlorophyllide a/chlorophyllide a reductase subunit Y: bchY (FRF71_09150); 3,8-divinyl chlorophyllide a/chlorophyllide a reductase subunit Z: bchZ (FRF71_09155).
  3-Vinylbacteriochlorophyllide a <=> 3-Hydroxyethylbacteriochlorophyllide a. 3-Vinylbacteriochlorophyllide a + H2O <=> 3-Hydroxyethylbacteriochlorophyllide a (R09054, EC 4.2.1.165). Catalysed by 3-vinyl bacteriochlorophyllide hydratase: bchF (FRF71_09220).
  3-Hydroxyethylbacteriochlorophyllide a <=> Bacteriochlorophyllide a. 3-Hydroxyethylbacteriochlorophyllide a + NAD+ <=> Bacteriochlorophyllide a + NADH + H+ (R09055, EC 1.1.1.396). Catalysed by bacteriochlorophyllide a dehydrogenase: bchC (FRF71_09140).
  Bacteriochlorophyllide a <=> Geranylgeranyl bacteriochlorophyllide a. Geranylgeranyl diphosphate + Bacteriochlorophyllide a <=> Geranylgeranyl bacteriochlorophyllide a + Diphosphate (R11514, EC 2.5.1.133). Catalysed by chlorophyll/bacteriochlorophyll a synthase: chlG.
  Chlorophyllide <=> 3-Hydroxyethylchlorophyllide a. Chlorophyllide + H2O <=> 3-Hydroxyethylchlorophyllide a (R09059, EC 4.2.1.165). Catalysed by 3-vinyl bacteriochlorophyllide hydratase: bchF.
  3-Hydroxyethylchlorophyllide a <=> 3-Hydroxyethylbacteriochlorophyllide a. 3-Hydroxyethylchlorophyllide a + 2 Reduced ferredoxin + ATP + H2O + 2 H+ <=> 3-Hydroxyethylbacteriochlorophyllide a + 2 Oxidized ferredoxin + ADP + Orthophosphate (R09060, EC 1.3.7.15). Catalysed by 3,8-divinyl chlorophyllide a/chlorophyllide a reductase subunit X: FRF71_09145; 3,8-divinyl chlorophyllide a/chlorophyllide a reductase subunit Y: bchY; 3,8-divinyl chlorophyllide a/chlorophyllide a reductase subunit Z: bchZ.
  Lathosterol <=> 7-Dehydrocholesterol. Lathosterol + 2 Ferrocytochrome b5 + Oxygen + 2 H+ <=> 7-Dehydrocholesterol + 2 Ferricytochrome b5 + 2 H2O (R07215, EC 1.14.19.20). Catalysed by Delta7-sterol 5-desaturase: FRF71_05745.
  dTDP-6-deoxy-beta-L-talose <=> dTDP-L-rhamnose (R10279, EC 5.1.3.25). Catalysed by dTDP-L-rhamnose 4-epimerase: FRF71_06485.
  Bacteriochlorophyll a <=> Geranylgeranyl bacteriochlorophyllide a. Bacteriochlorophyll a + 3 NADP+ <=> Geranylgeranyl bacteriochlorophyllide a + 3 NADPH + 3 H+ (R11226, EC 1.3.1.111). Catalysed by geranylgeranyl diphosphate/geranylgeranyl-bacteriochlorophyllide a reductase: FRF71_09195.
  UDP-glucose <=> D-Glucose 1-phosphate. UTP + D-Glucose 1-phosphate <=> Diphosphate + UDP-glucose (R00289, EC 2.7.7.9). Catalysed by UTP--glucose-1-phosphate uridylyltransferase: galU (FRF71_08220).
  D-Fructose <=> D-Fructose 6-phosphate. ATP + D-Fructose <=> ADP + D-Fructose 6-phosphate (R00760, EC 2.7.1.4). Catalysed by fructokinase: FRF71_03505.
  Sucrose <=> D-Fructose. Sucrose + H2O <=> D-Fructose + D-Glucose (R00801, EC 3.2.1.20). Catalysed by alpha-glucosidase: FRF71_08615, FRF71_08620.
  (S)-3-Methyl-2-oxopentanoic acid + Enzyme N6-(lipoyl)lysine <=> [Dihydrolipoyllysine-residue (2-methylpropanoyl)transferase] S-(2-methylbutanoyl)dihydrolipoyllysine + CO2 (R04225, EC 1.2.4.4). Catalysed by 2-oxoisovalerate dehydrogenase E1 component subunit alpha: FRF71_12505; 2-oxoisovalerate dehydrogenase E1 component subunit beta: FRF71_12510.
  Prephytoene diphosphate <=> all-trans-Phytoene + Diphosphate (R07270, EC 2.5.1.32). Catalysed by 15-cis-phytoene synthase: FRF71_04745.
  Episterol + 2 Ferrocytochrome b5 + Oxygen + 2 H+ <=> 5,7,24(28)-Ergostatrienol + 2 Ferricytochrome b5 + 2 H2O (R07505). Catalysed by Delta7-sterol 5-desaturase: FRF71_05745.
  Enzyme N6-(dihydrolipoyl)lysine + NAD+ <=> Enzyme N6-(lipoyl)lysine + NADH + H+ (R07618, EC 1.8.1.4). Catalysed by dihydrolipoyl dehydrogenase: lpdA.

## Other genes on the map
  FRF71_13850: pyruvate, phosphate dikinase [K01006; EC 2.7.9.1]
  plsX (FRF71_14445): phosphate acyltransferase PlsX [K03621; EC 2.3.1.274]
  aguB (FRF71_03615): N-carbamoylputrescine amidase [K12251; EC 3.5.1.53]

This pathway is Biosynthesis of secondary metabolites - Novosphingobium ginsenosidimutans.
KEGG pathway ngf01110

## Modules complete in this genome
  Valine/isoleucine biosynthesis, pyruvate => valine / 2-oxobutanoate => isoleucine (M00019)
  Cysteine biosynthesis, serine => cysteine (M00021)
  Shikimate pathway, phosphoenolpyruvate + erythrose-4P => chorismate (M00022)
  Tryptophan biosynthesis, chorismate => tryptophan (M00023)
  Phenylalanine biosynthesis, chorismate => phenylpyruvate => phenylalanine (M00024)
  Histidine biosynthesis, PRPP => histidine (M00026)
  Tyrosine biosynthesis, chorismate => arogenate => tyrosine (M00040)
  Glyoxylate cycle (M00012)
  Threonine biosynthesis, aspartate => homoserine => threonine (M00018)
  Lycopene biosynthesis, geranylgeranyl-PP => lycopene (M00097)
  Leucine biosynthesis, 2-oxoisovalerate => 2-oxoisocaproate (M00432)
  Spirilloxanthin biosynthesis, bacteria, lycopene => spirilloxanthin (M01039)
  Zeaxanthin biosynthesis, lycopene => beta-carotene => zeaxanthin (M01045)
